Drug metabolism - cytochrome P450 in Streptobacillus moniliformis DSM 12112
Subsystem of 519441.6 (emmamglass/PATHGENN), a genome-scale metabolic model of Streptobacillus moniliformis DSM 12112. It holds 3 reactions and 1 gene.
The model file names no subsystems; reactions are grouped by the subsystem or pathway that their identifiers have in BiGG, VMH, KEGG or MetaCyc, so a group may be only a fragment of its pathway.
Gene identifiers with a prefix, such as smf:Smon_0562, appear to be sequence matches in KEGG and can belong to other species.

1. 2-phenyl-1,3-propanediol monocarbamate:NAD+ oxidoreductase, EC 1.1.1.1
   2-Phenyl-1,3-propanediol monocarbamate + NAD <=> 3-Carbamoyl-2-phenylpropionaldehyde + NADH + H+  (cytosol)
   Genes: smf:Smon_0562

2. 4-hydroxy-5-phenyltetrahydro-1,3-oxazin-2-one:NAD+ oxidoreductase, EC 1.1.1.1
   4-Hydroxy-5-phenyltetrahydro-1,3-oxazin-2-one + NAD => 5-Phenyl-1,3-oxazinane-2,4-dione + NADH + H+  (cytosol)
   Genes: smf:Smon_0562

3. alcophosphamide:NAD+ oxidoreductase, EC 1.1.1.1
   Aldophosphamide + NADH + H+ <=> Alcophosphamide + NAD  (cytosol)
   Genes: smf:Smon_0562